D-Glutamine and D-glutamate metabolism in Veillonella parvula HSIVP1
Subsystem of 1316254.3 (emmamglass/PATHGENN), a genome-scale metabolic model of Veillonella parvula HSIVP1. It holds 3 reactions and 3 genes.
The model file names no subsystems; reactions are grouped by the subsystem or pathway that their identifiers have in BiGG, VMH, KEGG or MetaCyc, so a group may be only a fragment of its pathway.
Identifiers like vpr:Vpar_1112 are KEGG genes, often of other species, which seem to stand in for this genome's matching genes.

1. UDP-N-acetylmuramate:L-alanine ligase (ADP-forming) (rxn02286_c), EC 6.3.2.8
   ATP + L-Alanine + UDP-MurNAc => ADP + Phosphate + H+ + UDP-N-acetylmuramoyl-L-alanine  (cytosol)
   Genes: vpr:Vpar_1112

2. UDP-N-acetylmuramoyl-L-alanine:D-glutamate ligase(ADP-forming) (rxn02008_c), EC 6.3.2.9
   UDP-N-acetylmuramoyl-L-alanine + D-Glutamate + ATP => UDP-N-acetylmuramoyl-L-alanyl-D-glutamate + ADP + Phosphate + H+  (cytosol)
   Genes: vpr:Vpar_1114

3. Glutamate Racemase (rxn00193_c), EC 5.1.1.3
   L-Glutamate <=> D-Glutamate  (cytosol)
   Genes: vpr:Vpar_0430